One subsystem of Pichia pastoris genome-scale metabolic model (pkocabas80/iPichia2), a genome-scale metabolic model of Komagataella pastoris: 6 reactions and 3 genes.

1. acyl carrier Protein synthase, mitochondrial, EC 3.6.1.77
   H2O + CoA => 2 h+ + pantetheine 4'-phosphate + adenosine 3',5'-bisphosphate  (mitochondria)

2. CoA hydrolase (peroxisomal), EC 3, 3.6.1.-
   H2O + CoA => 2 h+ + adenosine 3',5'-bisphosphate + pantetheine 4'-phosphate  (peroxisome)
   Genes: PAS_chr3_0578

3. dihydroxy-acid dehydratase (2,3-dihydroxy-3-methylbutanoate), EC 4.2.1.9
   2,3-dihydroxy-3-methylbutanoate => H2O + 3-methyl-2-oxobutanoate  (mitochondria)
   Genes: PAS_chr1-4_0458

4. phosphopantothenate-cysteine ligase, EC 6.3.2.51
   ATP + l-cysteine + d-4'-phosphopantothenate => diphosphate + h+ + AMP + n-((r)-4-phosphopantothenoyl)-l-cysteine  (cytosol)
   Genes: PAS_chr2-2_0204

5. [acyl-carrier-protein] phosphodiesterase, EC 3.1.4.14
   H2O + acyl carrier protein => h+ + apo-[acyl-carrier-protein] + pantetheine 4'-phosphate  (cytosol)

6. acyl-carrier protein synthase, EC 2.7.8.7
   CoA + apo-[acyl-carrier-protein] => h+ + adenosine 3',5'-bisphosphate + acyl carrier protein  (cytosol)

Subsystem: Pantothenate and CoA biosynthesis